Acarbose and validamycin biosynthesis - Serratia sp. UGAL515B_01
KEGG pathway seru00525
Organism: Serratia sp. UGAL515B_01 (Prokaryotes > Bacteria > Enterobacteria > Serratia)
The steps and any description are KEGG's general ones. This genome's genes are matched to them by orthology.
Only part of this genome's gene assignments is listed here.
Class: Metabolism > Biosynthesis of other secondary metabolites

[Reactions]
dTDP-glucose => dTDP-4-oxo-6-deoxy-D-glucose. dTDP-glucose <=> dTDP-4-oxo-6-deoxy-D-glucose + H2O (R06513, EC 4.2.1.46). Catalysed by dTDP-glucose 4,6-dehydratase: rffG (OK023_18360).
